GCA_003086375-draft (mjrimon/Sulfolobus-panGEM): D-sorbitol biosynthesis I
Organism: an organism or community that the file does not name
4 reactions and 1 gene.

1. D-glucose-6-phosphate aldose-ketose-isomerase, EC 5.3.1.9
   D-glucose-6-phosphate <-> D-fructose-6-phosphate  (cytosol)
   Genes: PVU71146.1
   KEGG R00771; MetaNetX MNXR106678

2. beta-D-Glucose 6-phosphate ketol-isomerase, EC 5.3.1.9
   beta-D-Glucose 6-phosphate <-> D-fructose-6-phosphate  (cytosol)
   Genes: PVU71146.1

3. alpha-D-Glucose 6-phosphate ketol-isomerase, EC 5.3.1.9
   D-glucose-6-phosphate <-> beta-D-Glucose 6-phosphate  (cytosol)
   Genes: PVU71146.1

4. alpha-D-Glucose 6-phosphate ketol-isomerase, EC 5.3.1.9
   6-O-phosphonato-alpha-D-glucopyranose <-> 6-O-phosphonato-beta-D-fructofuranose  (cytosol)
   Genes: PVU71146.1